Purine metabolism in Yarrowia lipolytica CLIB122
Subsystem of blankName (bioengtaltech/eciYali5-GEM), a genome-scale metabolic model of Yarrowia lipolytica CLIB122. It holds 134 reactions and 55 genes.

reaction | equation | compartment | EC | gene rule | PMID
adenylate cyclase | ATP + 0.0137013 prot_Q6CE40 → diphosphate + 3',5'-cyclic AMP | cytoplasm | - | YALI0B18759g | -
3',5'-cyclic-nucleotide phosphodiesterase | H2O + 3',5'-cyclic AMP + 2.42299 prot_Q6C3S3 → H+_p+1 + AMP | cytoplasm | - | YALI0E32527g | -
adenosine monophosphate deaminase | H+_p+1 + H2O + AMP + 6.41219 prot_Q6C690 → ammonium + IMP | cytoplasm | - | YALI0E11495g | -
adenylosuccinate synthase | GTP + L-aspartate + IMP + 2.40621 prot_Q6C482 → 2 H+_p+1 + adenylo-succinate + GDP + phosphate | cytoplasm | - | YALI0E28963g | -
allantoinase (reversible) | H+_p+1 + allantoate + 1.26289 prot_Q6C0N2 → allantoin + H2O | cytoplasm | - | YALI0F23243g | -
allantoinase | allantoin + H2O + 0.0328307 prot_Q6C0N2 → H+_p+1 + allantoate | cytoplasm | - | YALI0F23243g | -
Ap4A hydrolase (reversible) | 2 H+_p+1 + 2 ADP + 1.43722 prot_B5FVG6 → P(1),P(4)-bis(5'-adenosyl) tetraphosphate + H2O | cytoplasm | - | YALI0E32736g | -
Ap4A hydrolase | P(1),P(4)-bis(5'-adenosyl) tetraphosphate + H2O + 1.39347 prot_B5FVG6 → 2 H+_p+1 + 2 ADP | cytoplasm | - | YALI0E32736g | -
ATP adenylyltransferase | H+_p+1 + ATP + ADP + 0.106713 prot_Q6BZW6 → P(1),P(4)-bis(5'-adenosyl) tetraphosphate + phosphate | cytoplasm | - | YALI0F30349g | -
ATP adenylyltransferase | H+_p+1 + ADP + GTP + 0.106713 prot_Q6BZW6 → P1-(5'-adenosyl),P4-(5'-guanosyl) tetraphosphate + phosphate | cytoplasm | - | YALI0F30349g | -
ATP adenylyltransferase | H+_p+1 + GTP + GDP + 3.65521 prot_Q6BZW6 → P(1),P(4)-bis(5'-guanosyl) tetraphosphate + phosphate | cytoplasm | - | YALI0F30349g | -
guanine deaminase | H+_p+1 + H2O + guanine + 0.0213739 prot_Q6C4L7 → ammonium + 9H-xanthine | cytoplasm | - | YALI0E25740g | -
xanthine phosphoribosyltransferase | PRPP + 9H-xanthine + 19.0082 prot_Q6C5M6 → diphosphate + xanthosine-5-phosphate | cytoplasm | - | YALI0E16753g | -
5'-nucleotidase (XMP) | H2O + xanthosine-5-phosphate + 1.91005 prot_Q6CHJ3 → phosphate + xanthosine | cytoplasm | - | YALI0A08217g | -
purine-nucleoside phosphorylase (xanthosine) | phosphate + xanthosine + 0.0779856 prot_Q6BZX6 → 9H-xanthine + alpha-D-ribose 1-phosphate | cytoplasm | - | YALI0F30129g | -
purine-nucleoside phosphorylase (xanthosine) (reversible) | 9H-xanthine + alpha-D-ribose 1-phosphate + 0.0738264 prot_Q6BZX6 → phosphate + xanthosine | cytoplasm | - | YALI0F30129g | -
xanthine dehydrogenase | NAD + H2O + 9H-xanthine + 5.05835 prot_Q6CHN2 → H+_p+1 + NADH + urate | cytoplasm | - | YALI0A06974g | -
phosphoribosyl amino imidazolesuccinocarbozamide synthetase (reversible) | H+_p+1 + ADP + 5'-phosphoribosyl-4-(N-succinocarboxamide)-5-aminoimidazole + phosphate + 4.52004 prot_Q6C3Q2 → ATP + L-aspartate + phosphoribosyl-carboxy-aminoimidazole | cytoplasm | - | YALI0E33033g | -
phosphoribosyl amino imidazolesuccinocarbozamide synthetase | ATP + L-aspartate + phosphoribosyl-carboxy-aminoimidazole + 4.35539 prot_Q6C3Q2 → H+_p+1 + ADP + 5'-phosphoribosyl-4-(N-succinocarboxamide)-5-aminoimidazole + phosphate | cytoplasm | - | YALI0E33033g | -
adenylosuccinate lyase (AICAR) | 5'-phosphoribosyl-4-(N-succinocarboxamide)-5-aminoimidazole + 2.01445 prot_Q6CE97 → AICAR + fumarate | cytoplasm | - | YALI0B17402g | -
phosphoribosylaminoimidazolecarboxamide formyltransferase | AICAR + 10-formyl-THF + 3.61256 prot_Q6C7Y2 → THF + phosphoribosyl-formamido-carboxamide | cytoplasm | - | YALI0D24409g | -
phosphoribosylaminoimidazolecarboxamide formyltransferase (reversible) | THF + phosphoribosyl-formamido-carboxamide + 135.199 prot_Q6C7Y2 → AICAR + 10-formyl-THF | cytoplasm | - | YALI0D24409g | -
glycinamide ribotide transformylase | 10-formyl-THF + 5-phospho-ribosyl-glycineamide + 45.3584 prot_Q6CAG1 → H+_p+1 + 5'-phosphoribosyl-N-formylglycineamide + THF | cytoplasm | - | YALI0D03069g | -
5'-phosphoribosylformyl glycinamidine synthetase | L-glutamine + ATP + 5'-phosphoribosyl-N-formylglycineamide + H2O + 3.14399 prot_Q6BZY1 → H+_p+1 + ADP + 5'-phosphoribosyl-N-formylglycineamidine + phosphate + L-glutamate | cytoplasm | - | YALI0F30019g | -
phopshoribosylaminoimidazole synthetase | ATP + 5'-phosphoribosyl-N-formylglycineamidine + 3.32377 prot_Q99148 → 2 H+_p+1 + ADP + phosphate + 5'-phosphoribosyl-5-aminoimidazole | cytoplasm | - | YALI0F21010g | -
phosphoribosylaminoimidazole-carboxylase | ATP + H2O + carbon dioxide + 5'-phosphoribosyl-5-aminoimidazole + 1.65559 prot_Q6CDK7 → H+_p+1 + ADP + phosphate + phosphoribosyl-carboxy-aminoimidazole | cytoplasm | - | YALI0B23188g | -
inosine monophosphate cyclohydrolase | phosphoribosyl-formamido-carboxamide + 2.08773 prot_Q6C7Y2 → H2O + IMP | cytoplasm | - | YALI0D24409g | -
IMP dehydrogenase | NAD + H2O + IMP + 6.39216 prot_Q6C897 → H+_p+1 + NADH + xanthosine-5-phosphate | cytoplasm | - | YALI0D21530g | -
5'-nucleotidase (XMP) | H2O + xanthosine-5-phosphate + 0.821849 prot_Q6CBD2 → phosphate + xanthosine | cytoplasm | - | YALI0C19866g | -
GMP synthase | L-glutamine + ATP + H2O + xanthosine-5-phosphate + 2.545 prot_Q6CEF3 → 2 H+_p+1 + diphosphate + L-glutamate + AMP + GMP | cytoplasm | - | YALI0B16104g | -
5'-nucleotidase (GMP) | H2O + GMP + 2.79458 prot_Q6CHJ3 → phosphate + guanosine | cytoplasm | - | YALI0A08217g | -
gnnuc | guanosine + 5.65923 prot_Q6C307 → D-ribose + guanine | cytoplasm | - | YALI0F03597g | -
guanine phosphoribosyltransferase | PRPP + guanine + 1.50064 prot_Q6C5M6 → diphosphate + GMP | cytoplasm | - | YALI0E16753g | -
5'-nucleotidase (GMP) | H2O + GMP + 0.728058 prot_Q6CBD2 → phosphate + guanosine | cytoplasm | - | YALI0C19866g | -
guanosine phosphorylase | phosphate + guanosine + 0.0101132 prot_Q6BZX6 → guanine + alpha-D-ribose 1-phosphate | cytoplasm | - | YALI0F30129g | -
purine-nucleoside phosphorylase (deoxyguanosine) (reversible) | 2-deoxy-D-ribofuranose 1-phosphate + guanine + 0.0560707 prot_Q6BZX6 → phosphate + 2'-deoxyguanosine | cytoplasm | - | YALI0F30129g | -
purine-nucleoside phosphorylase (deoxyguanosine) | phosphate + 2'-deoxyguanosine + 0.0106737 prot_Q6BZX6 → 2-deoxy-D-ribofuranose 1-phosphate + guanine | cytoplasm | - | YALI0F30129g | -
purine-nucleoside phosphorylase (deoxyadenosine) (reversible) | adenine + 2-deoxy-D-ribofuranose 1-phosphate + 0.165142 prot_Q6BZX6 → phosphate + 2'-deoxyadenosine | cytoplasm | - | YALI0F30129g | -
purine-nucleoside phosphorylase (deoxyadenosine) | phosphate + 2'-deoxyadenosine + 0.0779856 prot_Q6BZX6 → adenine + 2-deoxy-D-ribofuranose 1-phosphate | cytoplasm | - | YALI0F30129g | -
adenine phosphoribosyltransferase | adenine + PRPP + 0.596314 prot_Q6CA53 → diphosphate + AMP | cytoplasm | - | YALI0D05797g | -
purine-nucleoside phosphorylase (adenosine) (reversible) | adenine + alpha-D-ribose 1-phosphate + 0.0738264 prot_Q6BZX6 → adenosine + phosphate | cytoplasm | - | YALI0F30129g | -
adenosine kinase | ATP + adenosine + 0.410545 prot_Q6C0M3 → H+_p+1 + ADP + AMP | cytoplasm | - | YALI0F23463g | -
purine-nucleoside phosphorylase (adenosine) | adenosine + phosphate + 0.00256787 prot_Q6BZX6 → adenine + alpha-D-ribose 1-phosphate | cytoplasm | - | YALI0F30129g | -
phosphopentomutase | alpha-D-ribose 1-phosphate + 7.97538 prot_Q6C7B1 → ribose-5-phosphate | cytoplasm | - | YALI0E02244g | -
phosphopentomutase (reversible) | ribose-5-phosphate + 6.40633 prot_Q6C7B1 → alpha-D-ribose 1-phosphate | cytoplasm | - | YALI0E02244g | -
phosphopentomutase | alpha-D-ribose 1-phosphate + 1.01158 prot_Q6C7B8 → ribose-5-phosphate | cytoplasm | - | YALI0E02090g | -
phosphopentomutase (reversible) | ribose-5-phosphate + 1.94843 prot_Q6C7B8 → alpha-D-ribose 1-phosphate | cytoplasm | - | YALI0E02090g | -
guanosine phosphorylase (reversible) | guanine + alpha-D-ribose 1-phosphate + 0.0560707 prot_Q6BZX6 → phosphate + guanosine | cytoplasm | - | YALI0F30129g | -
inosine phosphorylase (reversible) | hypoxanthine + alpha-D-ribose 1-phosphate + 0.0697572 prot_Q6BZX6 → inosine + phosphate | cytoplasm | - | YALI0F30129g | -
inosine phosphorylase | inosine + phosphate + 0.000316399 prot_Q6BZX6 → hypoxanthine + alpha-D-ribose 1-phosphate | cytoplasm | - | YALI0F30129g | -
hypoxanthine phosphoribosyltransferase (Hypoxanthine) | PRPP + hypoxanthine + 1.33762 prot_Q6C5M6 → diphosphate + IMP | cytoplasm | - | YALI0E16753g | -
inosine monophosphate cyclohydrolase (reversible) | H2O + IMP + 38.2987 prot_Q6C7Y2 → phosphoribosyl-formamido-carboxamide | cytoplasm | - | YALI0D24409g | -
5'-nucleotidase (IMP) | H2O + IMP + 51.923 prot_Q6C673 → inosine + phosphate | cytoplasm | - | YALI0E11913g | -
purine-nucleoside phosphorylase (deoxyinosine) (reversible) | 2-deoxy-D-ribofuranose 1-phosphate + hypoxanthine + 0.0697572 prot_Q6BZX6 → phosphate + 2'-deoxyinosine | cytoplasm | - | YALI0F30129g | -
purine-nucleoside phosphorylase (deoxyinosine) | phosphate + 2'-deoxyinosine + 0.0141295 prot_Q6BZX6 → 2-deoxy-D-ribofuranose 1-phosphate + hypoxanthine | cytoplasm | - | YALI0F30129g | -
phosphoribosylpyrophosphate synthetase | ATP + ribose-5-phosphate + 0.931559 prot_Q6C3T1 + 1.07584 prot_Q6CG51 → H+_p+1 + PRPP + AMP | cytoplasm | - | YALI0B00836g and YALI0E32351g | -
phosphoribosylpyrophosphate amidotransferase | L-glutamine + PRPP + H2O + 5.32964 prot_Q6CEI8 → diphosphate + L-glutamate + 5-phosphoribosylamine | cytoplasm | - | YALI0B15304g | -
phosphoribosylglycinamidine synthetase | ATP + L-glycine + 5-phosphoribosylamine + 7.7238 prot_Q99148 → H+_p+1 + ADP + phosphate + 5-phospho-ribosyl-glycineamide | cytoplasm | - | YALI0F21010g | -
glycinamide ribonucleotide transformylase | ATP + formate + 5-phospho-ribosyl-glycineamide + 6.32071 prot_Q6CDK7 → ADP + 5'-phosphoribosyl-N-formylglycineamide + phosphate | cytoplasm | - | YALI0B23188g | -
phosphoribosylpyrophosphate synthetase | ATP + ribose-5-phosphate + 0.870512 prot_Q6C0G0 + 0.97274 prot_Q6CG51 → H+_p+1 + PRPP + AMP | cytoplasm | - | YALI0B00836g and YALI0F25047g | -
guanylate kinase | ATP + GMP + 0.0146602 prot_Q6CBQ9 → ADP + GDP | cytoplasm | - | YALI0C16434g | -
guanylate kinase (GMP:dATP) | dATP + GMP + 0.0146602 prot_Q6CBQ9 → GDP + dADP | cytoplasm | - | YALI0C16434g | -
deoxyadenylate kinase (reversible) | ADP + dADP + 2.86371 prot_Q6C2B0 → ATP + dAMP | cytoplasm | - | YALI0F09339g | -
5'-nucleotidase (dAMP) | H2O + dAMP + 2.47339 prot_Q6CHJ3 → phosphate + 2'-deoxyadenosine | cytoplasm | - | YALI0A08217g | -
5'-nucleotidase (dAMP) | H2O + dAMP + 0.92844 prot_Q6CBD2 → phosphate + 2'-deoxyadenosine | cytoplasm | - | YALI0C19866g | -
deoxyadenylate kinase | ATP + dAMP + 2.78774 prot_Q6C2B0 → ADP + dADP | cytoplasm | - | YALI0F09339g | -
guanylate kinase (GMP:dATP) (reversible) | GDP + dADP + 4.43804 prot_Q6CBQ9 → dATP + GMP | cytoplasm | - | YALI0C16434g | -
nucleoside diphosphate kinase (reversible) | ADP + dATP + 0.645571 prot_Q6C2B5 → ATP + dADP | cytoplasm | - | YALI0F09229g | -
nucleoside diphosphate kinase | ATP + dADP + 0.00228644 prot_Q6C2B5 → ADP + dATP | cytoplasm | - | YALI0F09229g | -
adenylosuccinate lyase (reversible) | fumarate + AMP + 0.880385 prot_Q6CE97 → adenylo-succinate | cytoplasm | - | YALI0B17402g | -
adenylosuccinate lyase | adenylo-succinate + 2.12957 prot_Q6CE97 → fumarate + AMP | cytoplasm | - | YALI0B17402g | -
urate oxidase | oxygen + urate + H2O + 0.538735 prot_Q6C2B4 → 5-hydroxyisourate + hydrogen peroxide | cytoplasm | - | YALI0F09251g | -
hydroxyisourate hydrolase | 5-hydroxyisourate + H2O + 0.0248902 prot_Q6C0Q5 → OHCU | cytoplasm | - | YALI0F22605g | -
OHCU decarboxylase | OHCU + 0.373487 prot_Q6CI68 → allantoin + carbon dioxide | cytoplasm | - | YALI0A01111g | -
OHCU decarboxylase (reversible) | allantoin + carbon dioxide + 0.0102153 prot_Q6CI68 → OHCU | cytoplasm | - | YALI0A01111g | -
allantoate amidinohydrolase | allantoate + H2O + 0.00739267 prot_Q6C8N1 → urea + ureidoglycolic acid | cytoplasm | - | YALI0D18337g | -
allantoate amidinohydrolase (reversible) | urea + ureidoglycolic acid + 0.00181146 prot_Q6C8N1 → allantoate + H2O | cytoplasm | - | YALI0D18337g | -
ureidoglycolate hydrolase | ureidoglycolic acid + 0.166055 prot_Q6C2M0 → glyoxylate + urea | cytoplasm | - | YALI0F06710g | -
3',5'-cyclic-nucleotide phosphodiesterase | H2O + 3',5'-cyclic AMP + 1.61478 prot_Q6CHK1 → H+_p+1 + AMP | cytoplasm | - | YALI0A08041g | -
adenylate kinase | ATP + AMP + 0.00872307 prot_Q6CG57 → 2 ADP | cytoplasm | - | YALI0B00704g | -
adenylate kinase (reversible) | 2 ADP + 0.0195963 prot_Q6CG57 → ATP + AMP | cytoplasm | - | YALI0B00704g | -
adenylate kinase | ATP [mitochondrion] + AMP [mitochondrion] + 0.227964 prot_Q6C0A1 [cytoplasm] → 2 ADP [mitochondrion] | several | - | YALI0F26521g | -
adenylate kinase (reversible) | 2 ADP [mitochondrion] + 0.282895 prot_Q6C0A1 [cytoplasm] → ATP [mitochondrion] + AMP [mitochondrion] | several | - | YALI0F26521g | -
adenylate kinase (GTP) | GTP [mitochondrion] + AMP [mitochondrion] + 0.227964 prot_Q6C0A1 [cytoplasm] → ADP [mitochondrion] + GDP [mitochondrion] | several | - | YALI0F26521g | -
adenylate kinase (GTP) (reversible) | ADP [mitochondrion] + GDP [mitochondrion] + 0.282895 prot_Q6C0A1 [cytoplasm] → GTP [mitochondrion] + AMP [mitochondrion] | several | - | YALI0F26521g | -
5'-nucleotidase (AMP) | H2O + AMP + 1.47151 prot_Q6CHJ3 → adenosine + phosphate | cytoplasm | - | YALI0A08217g | -
5'-nucleotidase (AMP) | H2O + AMP + 0.615965 prot_Q6CBD2 → adenosine + phosphate | cytoplasm | - | YALI0C19866g | -
3',5'-cyclic-nucleotide phosphodiesterase | H2O + 3',5'-cyclic dAMP + 2.08931 prot_Q6CHK1 → H+_p+1 + dAMP | cytoplasm | - | YALI0A08041g | -
3',5'-cyclic-nucleotide phosphodiesterase | H2O + 3',5'-cyclic IMP + 1.69704 prot_Q6CHK1 → H+_p+1 + IMP | cytoplasm | - | YALI0A08041g | -
3',5'-cyclic-nucleotide phosphodiesterase | H2O + 3',5'-cyclic CMP + 1.2317 prot_Q6CHK1 → H+_p+1 + CMP | cytoplasm | - | YALI0A08041g | -
guanylate kinase (reversible) | ADP + GDP + 5.89519 prot_Q6CBQ9 → ATP + GMP | cytoplasm | - | YALI0C16434g | -
NAD nucleosidase nuclear | H2O [nucleus] + NAD [nucleus] + 1.27436 prot_Q6C8C7 [cytoplasm] → H+_p+1 [nucleus] + ADP-ribose [nucleus] + nicotinamide [nucleus] | several | - | YALI0D20724g | -
NAD nucleosidase nuclear | H2O [nucleus] + NAD [nucleus] + 0.0795772 prot_Q6CAJ8 [cytoplasm] → H+_p+1 [nucleus] + ADP-ribose [nucleus] + nicotinamide [nucleus] | several | - | YALI0D02145g | -
NAD nucleosidase nuclear | H2O [nucleus] + NAD [nucleus] + 1.74165 prot_Q6C219 [cytoplasm] → H+_p+1 [nucleus] + ADP-ribose [nucleus] + nicotinamide [nucleus] | several | - | YALI0F11583g | -
nucleoside diphosphatase | ADP + H2O + 0.251804 prot_Q6CBD9 → H+_p+1 + phosphate + AMP | cytoplasm | - | YALI0C19712g | -
nucleoside diphosphatase | GDP + H2O + 0.1877 prot_Q6CBD9 → H+_p+1 + phosphate + GMP | cytoplasm | - | YALI0C19712g | -
nucleoside diphosphate kinase | ATP + GDP + 0.00228644 prot_Q6C2B5 → ADP + GTP | cytoplasm | - | YALI0F09229g | -
nucleoside diphosphate kinase (reversible) | ADP + GTP + 0.0965025 prot_Q6C2B5 → ATP + GDP | cytoplasm | - | YALI0F09229g | -
nucleoside triphosphatase | GTP + H2O + 0.240599 prot_Q6CBD9 → H+_p+1 + GDP + phosphate | cytoplasm | - | YALI0C19712g | -
ribonucleoside-triphosphate reductase (ATP) | ATP + TRX1 + 0.201852 prot_Q6C399 → H2O + dATP + TRX1-disulphide | cytoplasm | - | YALI0F01496g | -
ribonucleoside-triphosphate reductase (GTP) | GTP + TRX1 + 0.415339 prot_Q6C399 → H2O + TRX1-disulphide + dGTP | cytoplasm | - | YALI0F01496g | -
nucleoside diphosphate kinase (reversible) | ADP + dGTP + 30.0961 prot_Q6C2B5 → ATP + dGDP | cytoplasm | - | YALI0F09229g | -
deoxyguanylate kinase (dGMP:ATP) (reversible) | ADP + dGDP + 6.45808 prot_Q6CBQ9 → ATP + dGMP | cytoplasm | - | YALI0C16434g | -
5'-nucleotidase (dGMP) | H2O + dGMP + 2.76901 prot_Q6CHJ3 → phosphate + 2'-deoxyguanosine | cytoplasm | - | YALI0A08217g | -
5'-nucleotidase (dGMP) | H2O + dGMP + 4.96251 prot_Q6CBD2 → phosphate + 2'-deoxyguanosine | cytoplasm | - | YALI0C19866g | -
deoxyguanylate kinase (dGMP:ATP) | ATP + dGMP + 0.064179 prot_Q6CBQ9 → ADP + dGDP | cytoplasm | - | YALI0C16434g | -
nucleoside diphosphate kinase | ATP + dGDP + 0.00228644 prot_Q6C2B5 → ADP + dGTP | cytoplasm | - | YALI0F09229g | -
2'-Deoxyguanosine 5'-triphosphate diphosphohydrolase | H2O + dGTP + 1.80798 prot_Q6CDL9 → H+_p+1 + diphosphate + dGMP | cytoplasm | - | YALI0B22924g | -
ribonucleotide reductase | ADP + TRX1 + 0.508436 prot_Q6CAF2 → H2O + dADP + TRX1-disulphide | cytoplasm | - | YALI0D03333g | -
ribonucleotide reductase | ADP + TRX1 + 0.260271 prot_Q6BZQ3 → H2O + dADP + TRX1-disulphide | cytoplasm | - | YALI0F31735g | -
ribonucleotide reductase | ADP + TRX1 + 3.03266 prot_Q6CFU6 → H2O + dADP + TRX1-disulphide | cytoplasm | - | YALI0B03630g | -
ribonucleotide reductase | GDP + TRX1 + 0.59126 prot_Q6CAF2 → H2O + dGDP + TRX1-disulphide | cytoplasm | - | YALI0D03333g | -
ribonucleotide reductase | GDP + TRX1 + 0.383501 prot_Q6BZQ3 → H2O + dGDP + TRX1-disulphide | cytoplasm | - | YALI0F31735g | -
ribonucleotide reductase | GDP + TRX1 + 25.922 prot_Q6CFU6 → H2O + dGDP + TRX1-disulphide | cytoplasm | - | YALI0B03630g | -
GTP diphosphohydrolase (diphosphate-forming); | GTP + H2O + 0.0847643 prot_Q6CDL9 → H+_p+1 + diphosphate + GMP | cytoplasm | - | YALI0B22924g | -
GTP diphosphate-lyase (cyclizing; 3',5'-cyclic-GMP-forming) | GTP + H2O + 26.7104 prot_Q6CE40 → H+_p+1 + diphosphate + 3',5'-cyclic GMP | cytoplasm | - | YALI0B18759g | -
3',5'-cyclic-nucleotide phosphodiesterase | H2O + 3',5'-cyclic GMP + 1.73731 prot_Q6CHK1 → H+_p+1 + GMP | cytoplasm | - | YALI0A08041g | -
ADP-ribose ribophosphohydrolase | ADP-ribose + H2O + 0.188603 prot_Q6C0B7 → 2 H+_p+1 + AMP + ribose-5-phosphate | cytoplasm | - | YALI0F26125g | -
adenosylmethionine-8-amino-7-oxononanoate transaminase | 8-amino-7-oxononanoate + S-adenosyl-L-methionine + 2.31179 prot_Q6CHH7 → 7,8-diaminononanoate + S-adenosyl-4-methylthio-2-oxobutanoate | cytoplasm | - | YALI0A08734g | -
adenosylmethionine-8-amino-7-oxononanoate transaminase (reversible) | 7,8-diaminononanoate + S-adenosyl-4-methylthio-2-oxobutanoate + 2.40788 prot_Q6CHH7 → 8-amino-7-oxononanoate + S-adenosyl-L-methionine | cytoplasm | - | YALI0A08734g | -
adenosylmethionine-8-amino-7-oxononanoate transaminase | 8-amino-7-oxononanoate + S-adenosyl-L-methionine + 1.29943 prot_Q6CCX7 → 7,8-diaminononanoate + S-adenosyl-4-methylthio-2-oxobutanoate | cytoplasm | - | YALI0C05709g | -
adenosylmethionine-8-amino-7-oxononanoate transaminase (reversible) | 7,8-diaminononanoate + S-adenosyl-4-methylthio-2-oxobutanoate + 1.0274 prot_Q6CCX7 → 8-amino-7-oxononanoate + S-adenosyl-L-methionine | cytoplasm | - | YALI0C05709g | -
nucleoside diphosphatase | H2O + IDP + 0.24361 prot_Q6CBD9 → H+_p+1 + phosphate + IMP | cytoplasm | - | YALI0C19712g | -
nucleoside diphosphate kinase | ATP + IDP + 0.00228644 prot_Q6C2B5 → ADP + ITP | cytoplasm | - | YALI0F09229g | -
nucleoside diphosphate kinase (reversible) | ADP + ITP + 0.197729 prot_Q6C2B5 → ATP + IDP | cytoplasm | - | YALI0F09229g | -
nucleoside triphosphatase | H2O + ITP + 0.184848 prot_Q6CBD9 → H+_p+1 + phosphate + IDP | cytoplasm | - | YALI0C19712g | -
Inosine 5'-triphosphate pyrophosphohydrolase | H2O + ITP + 0.0797721 prot_Q6CDL9 → H+_p+1 + diphosphate + IMP | cytoplasm | - | YALI0B22924g | -
nucleoside diphosphate kinase | ATP + dIDP + 0.00228644 prot_Q6C2B5 → ADP + dITP | cytoplasm | - | YALI0F09229g | -
nucleoside diphosphate kinase (reversible) | ADP + dITP + 6.97881 prot_Q6C2B5 → ATP + dIDP | cytoplasm | - | YALI0F09229g | -
2'-Deoxyinosine-5'-triphosphate pyrophosphohydrolase | H2O + dITP + 0.304455 prot_Q6CDL9 → H+_p+1 + 2'-deoxyinosine-5-phosphate + diphosphate | cytoplasm | - | YALI0B22924g | -
purine-nucleoside phosphorylase (adenosine) | phosphate [mitochondrion] + adenosine [mitochondrion] + 0.00256787 prot_Q6BZX6 [cytoplasm] → adenine [mitochondrion] + alpha-D-ribose 1-phosphate [mitochondrion] | several | - | YALI0F30129g | -
purine-nucleoside phosphorylase (adenosine) (reversible) | adenine [mitochondrion] + alpha-D-ribose 1-phosphate [mitochondrion] + 0.0738264 prot_Q6BZX6 [cytoplasm] → phosphate [mitochondrion] + adenosine [mitochondrion] | several | - | YALI0F30129g | -
guanosine phosphorylase (reversible) | alpha-D-ribose 1-phosphate [mitochondrion] + guanine [mitochondrion] + 0.0560707 prot_Q6BZX6 [cytoplasm] → phosphate [mitochondrion] + guanosine [mitochondrion] | several | - | YALI0F30129g | -
guanosine phosphorylase | phosphate [mitochondrion] + guanosine [mitochondrion] + 0.0101132 prot_Q6BZX6 [cytoplasm] → alpha-D-ribose 1-phosphate [mitochondrion] + guanine [mitochondrion] | several | - | YALI0F30129g | -